# Biosynthesis of nucleotide sugars - Paraburkholderia fungorum
KEGG pathway bfn01250
Organism: Paraburkholderia fungorum (Prokaryotes > Bacteria > Betaproteobacteria > Paraburkholderia)
The steps and any description are KEGG's general ones. This genome's genes are matched to them by orthology.
Class: Pathway map

UDP-MurNAc biosynthesis, Fru-6P => UDP-MurNAc (module M00995, complete in this genome):
(1) D-Fructose 6-phosphate => D-Glucosamine 6-phosphate. L-Glutamine + D-Fructose 6-phosphate <=> L-Glutamate + D-Glucosamine 6-phosphate (R00768, EC 2.6.1.16). Catalysed by glutamine---fructose-6-phosphate transaminase (isomerizing): OI25_1141, glmS (OI25_1697), glmS (OI25_814).
(2) D-Glucosamine 6-phosphate => alpha-D-Glucosamine 1-phosphate. alpha-D-Glucosamine 1-phosphate <=> D-Glucosamine 6-phosphate (R02060, EC 5.4.2.10). Catalysed by phosphoglucosamine mutase: glmM (OI25_2566).
(3) alpha-D-Glucosamine 1-phosphate => N-Acetyl-alpha-D-glucosamine 1-phosphate. Acetyl-CoA + alpha-D-Glucosamine 1-phosphate <=> CoA + N-Acetyl-alpha-D-glucosamine 1-phosphate (R05332, EC 2.3.1.157). Catalysed by bifunctional UDP-N-acetylglucosamine pyrophosphorylase / glucosamine-1-phosphate N-acetyltransferase: glmU (OI25_1696).
(4) N-Acetyl-alpha-D-glucosamine 1-phosphate => UDP-N-acetyl-alpha-D-glucosamine. UTP + N-Acetyl-alpha-D-glucosamine 1-phosphate <=> Diphosphate + UDP-N-acetyl-alpha-D-glucosamine (R00416, EC 2.7.7.23). Catalysed by bifunctional UDP-N-acetylglucosamine pyrophosphorylase / glucosamine-1-phosphate N-acetyltransferase: glmU.
(5) UDP-N-acetyl-alpha-D-glucosamine => UDP-N-acetyl-3-(1-carboxyvinyl)-D-glucosamine. Phosphoenolpyruvate + UDP-N-acetyl-alpha-D-glucosamine <=> UDP-N-acetyl-3-(1-carboxyvinyl)-D-glucosamine + Orthophosphate (R00660, EC 2.5.1.7). Catalysed by UDP-N-acetylglucosamine 1-carboxyvinyltransferase: murA (OI25_1846), OI25_4719.
(6) UDP-N-acetyl-3-(1-carboxyvinyl)-D-glucosamine => UDP-N-acetylmuramate. UDP-N-acetylmuramate + NAD+ <=> UDP-N-acetyl-3-(1-carboxyvinyl)-D-glucosamine + NADH + H+ (R03191, EC 1.3.1.98). Catalysed by UDP-N-acetylmuramate dehydrogenase: murB (OI25_2215). Alternatively: UDP-N-acetylmuramate + NADP+ <=> UDP-N-acetyl-3-(1-carboxyvinyl)-D-glucosamine + NADPH + H+ (R03192, EC 1.3.1.98). Catalysed by UDP-N-acetylmuramate dehydrogenase: murB.

ADP-LDmanHep biosynthesis, sedoheptulose-7P => ADP-LDmanHep (module M00064, complete in this genome):
(1) Sedoheptulose 7-phosphate <=> D-glycero-beta-D-manno-Heptose 7-phosphate (R05645, EC 5.3.1.28). Catalysed by D-sedoheptulose 7-phosphate isomerase: OI25_1293.
(2) D-glycero-beta-D-manno-Heptose 7-phosphate => D-glycero-beta-D-manno-Heptose 1,7-bisphosphate. ATP + D-glycero-beta-D-manno-Heptose 7-phosphate <=> ADP + D-glycero-beta-D-manno-Heptose 1,7-bisphosphate (R05646, EC 2.7.1.167). Catalysed by D-glycero-beta-D-manno-heptose-7-phosphate kinase: rfaE1 (OI25_2424).
(3) D-glycero-beta-D-manno-Heptose 1,7-bisphosphate => D-glycero-beta-D-manno-Heptose 1-phosphate. D-glycero-beta-D-manno-Heptose 1,7-bisphosphate + H2O <=> D-glycero-beta-D-manno-Heptose 1-phosphate + Orthophosphate (R05647, EC 3.1.3.82). Catalysed by D-glycero-D-manno-heptose 1,7-bisphosphate phosphatase: OI25_1018, OI25_4884.
(4) D-glycero-beta-D-manno-Heptose 1-phosphate => ADP-D-glycero-beta-D-manno-heptose. ATP + D-glycero-beta-D-manno-Heptose 1-phosphate <=> Diphosphate + ADP-D-glycero-beta-D-manno-heptose (R05644, EC 2.7.7.70). Catalysed by D-glycero-beta-D-manno-heptose 1-phosphate adenylyltransferase: rfaE2 (OI25_1215).
(5) ADP-D-glycero-beta-D-manno-heptose <=> ADP-L-glycero-beta-D-manno-heptose (R05176, EC 5.1.3.20). Catalysed by ADP-L-glycero-D-manno-heptose 6-epimerase: rfaD (OI25_2425).

CMP-KDO biosynthesis, ribulose-5P => CMP-KDO (module M00063, complete in this genome):
(1) D-Ribulose 5-phosphate => D-Arabinose 5-phosphate. D-Arabinose 5-phosphate <=> D-Ribulose 5-phosphate (R01530, EC 5.3.1.13). Catalysed by arabinose-5-phosphate isomerase: OI25_1103.
(2) D-Arabinose 5-phosphate => 3-Deoxy-D-manno-octulosonate 8-phosphate. 3-Deoxy-D-manno-octulosonate 8-phosphate + Orthophosphate <=> Phosphoenolpyruvate + D-Arabinose 5-phosphate + H2O (R03254, EC 2.5.1.55). Catalysed by 2-dehydro-3-deoxyphosphooctonate aldolase (KDO 8-P synthase): kdsA (OI25_2871), kdsA (OI25_5811).
(3) 3-Deoxy-D-manno-octulosonate 8-phosphate => 3-Deoxy-D-manno-octulosonate. 3-Deoxy-D-manno-octulosonate 8-phosphate + H2O <=> 3-Deoxy-D-manno-octulosonate + Orthophosphate (R03350, EC 3.1.3.45). Catalysed by 3-deoxy-D-manno-octulosonate 8-phosphate phosphatase (KDO 8-P phosphatase): OI25_1104.
(4) 3-Deoxy-D-manno-octulosonate => CMP-3-deoxy-D-manno-octulosonate. CTP + 3-Deoxy-D-manno-octulosonate <=> Diphosphate + CMP-3-deoxy-D-manno-octulosonate (R03351, EC 2.7.7.38). Catalysed by 3-deoxy-manno-octulosonate cytidylyltransferase (CMP-KDO synthetase): kdsB (OI25_2224).

UDP-Glc biosynthesis, Glc => UDP-Glc (module M00549, complete in this genome):
(1) alpha-D-Glucose => alpha-D-Glucose 6-phosphate. ATP + alpha-D-Glucose <=> ADP + alpha-D-Glucose 6-phosphate (R01786, EC 2.7.1.2). Catalysed by glucokinase: glk (OI25_705). Alternatively: Polyphosphate + alpha-D-Glucose <=> Polyphosphate + alpha-D-Glucose 6-phosphate (R02189, EC 2.7.1.63). Catalysed by polyphosphate glucokinase: OI25_5547.
(2) alpha-D-Glucose 6-phosphate => D-Glucose 1-phosphate. D-Glucose 1-phosphate <=> alpha-D-Glucose 6-phosphate (R00959, EC 5.4.2.2). Catalysed by phosphomannomutase / phosphoglucomutase: OI25_795.
(3) D-Glucose 1-phosphate => UDP-glucose. UTP + D-Glucose 1-phosphate <=> Diphosphate + UDP-glucose (R00289, EC 2.7.7.9). Catalysed by UTP--glucose-1-phosphate uridylyltransferase: galU (OI25_2621), galU (OI25_3575).

dTDP-L-Rha biosynthesis, Glc-1P => dTDP-L-Rha (module M00793, complete in this genome):
(1) D-Glucose 1-phosphate => dTDP-glucose. dTTP + D-Glucose 1-phosphate <=> Diphosphate + dTDP-glucose (R02328, EC 2.7.7.24). Catalysed by glucose-1-phosphate thymidylyltransferase: rfbA (OI25_837).
(2) dTDP-glucose => dTDP-4-oxo-6-deoxy-D-glucose. dTDP-glucose <=> dTDP-4-oxo-6-deoxy-D-glucose + H2O (R06513, EC 4.2.1.46). Catalysed by dTDP-glucose 4,6-dehydratase: rfbB (OI25_838).
(3) dTDP-4-oxo-6-deoxy-D-glucose <=> dTDP-4-dehydro-beta-L-rhamnose (R06514, EC 5.1.3.13). Catalysed by dTDP-4-dehydrorhamnose 3,5-epimerase: rfbC (OI25_265), rfbC (OI25_836).
(4) dTDP-4-dehydro-beta-L-rhamnose => dTDP-L-rhamnose. dTDP-L-rhamnose + NADP+ <=> dTDP-4-dehydro-beta-L-rhamnose + NADPH + H+ (R02777, EC 1.1.1.133). Catalysed by dTDP-4-dehydrorhamnose reductase: mAT2B (OI25_386), rfbD (OI25_835).

UDP-MurNAc biosynthesis, anhMurNAc => UDP-MurNAc (module M00996, complete in this genome):
(1) 1,6-Anhydro-N-acetyl-beta-muramate => N-Acetylmuramic acid 6-phosphate. ATP + 1,6-Anhydro-N-acetyl-beta-muramate + H2O <=> ADP + N-Acetylmuramic acid 6-phosphate (R12755, EC 2.7.1.170). Catalysed by anhydro-N-acetylmuramic acid kinase: OI25_2063.
(2) N-Acetylmuramic acid 6-phosphate => N-Acetylmuramate. N-Acetylmuramic acid 6-phosphate + H2O <=> N-Acetylmuramate + Orthophosphate (R11785, EC 3.1.3.105). Catalysed by N-acetyl-D-muramate 6-phosphate phosphatase: gph (OI25_2407).
(3) N-Acetylmuramate => N-Acetylmuramic acid alpha-1-phosphate. N-Acetylmuramate + ATP <=> N-Acetylmuramic acid alpha-1-phosphate + ADP (R11024, EC 2.7.1.221). Catalysed by N-acetylmuramate 1-kinase: OI25_1034.
(4) N-Acetylmuramic acid alpha-1-phosphate => UDP-N-acetylmuramate. N-Acetylmuramic acid alpha-1-phosphate + UTP <=> UDP-N-acetylmuramate + Diphosphate (R11025, EC 2.7.7.99). Catalysed by N-acetyl-alpha-D-muramate 1-phosphate uridylyltransferase: OI25_1035.

GDP-Man biosynthesis, Fru-6P => GDP-Man (module M01000, complete in this genome):
(1) D-Fructose 6-phosphate <=> D-Mannose 6-phosphate. D-Mannose 6-phosphate <=> D-Fructose 6-phosphate (R00772, EC 5.3.1.8). Catalysed by mannose-1-phosphate guanylyltransferase / mannose-6-phosphate isomerase: OI25_3550, OI25_5895, OI25_880.
(2) D-Mannose 6-phosphate <=> D-Mannose 1-phosphate (R01818, EC 5.4.2.8). Catalysed by phosphomannomutase / phosphoglucomutase: OI25_795.
(3) D-Mannose 1-phosphate => GDP-mannose. GTP + D-Mannose 1-phosphate <=> Diphosphate + GDP-mannose (R00885, EC 2.7.7.13). Catalysed by mannose-1-phosphate guanylyltransferase / mannose-6-phosphate isomerase: OI25_3550, OI25_5895, OI25_880.

GDP-6-deoxy-Tal biosynthesis, GDP-Man => GDP-6-deoxy-Tal (module M01019, complete in this genome):
(1) GDP-mannose => GDP-4-dehydro-6-deoxy-D-mannose. GDP-mannose <=> GDP-4-dehydro-6-deoxy-D-mannose + H2O (R00888, EC 4.2.1.47). Catalysed by GDPmannose 4,6-dehydratase: gmd (OI25_3563), gmd (OI25_876).
(2) GDP-4-dehydro-6-deoxy-D-mannose => GDP-6-deoxy-D-talose. GDP-6-deoxy-D-talose + NAD+ <=> GDP-4-dehydro-6-deoxy-D-mannose + NADH + H+ (R03396, EC 1.1.1.135). Catalysed by GDP-6-deoxy-D-talose 4-dehydrogenase: OI25_839. Alternatively: GDP-6-deoxy-D-talose + NADP+ <=> GDP-4-dehydro-6-deoxy-D-mannose + NADPH + H+ (R03398, EC 1.1.1.135). Catalysed by GDP-6-deoxy-D-talose 4-dehydrogenase: OI25_839.

UDP-ManNAcA biosynthesis, UDP-GlcNAc => UDP-ManNAcA (module M01014, complete in this genome):
(1) UDP-N-acetyl-alpha-D-glucosamine <=> UDP-N-acetyl-D-mannosamine (R00420, EC 5.1.3.14). Catalysed by UDP-N-acetylglucosamine 2-epimerase (non-hydrolysing): OI25_233, OI25_4560.
(2) UDP-N-acetyl-D-mannosamine => UDP-N-acetyl-D-mannosaminouronate. UDP-N-acetyl-D-mannosamine + 2 NAD+ + H2O <=> UDP-N-acetyl-D-mannosaminouronate + 2 NADH + 2 H+ (R03317, EC 1.1.1.336). Catalysed by UDP-N-acetyl-D-mannosaminuronic acid dehydrogenase: OI25_4559.

GDP-DDmanHep biosynthesis, sedoheptulose-7P => GDP-DDmanHep (module M01028, partly present):
(1) Sedoheptulose 7-phosphate <=> D-glycero-alpha-D-manno-Heptose 7-phosphate (R09769, EC 5.3.1.28). Catalysed by D-sedoheptulose 7-phosphate isomerase: OI25_1293.
(2) D-glycero-alpha-D-manno-Heptose 7-phosphate => D-glycero-alpha-D-manno-Heptose 1,7-bisphosphate. Reaction R09770. No gene is listed for this step.
(3) D-glycero-alpha-D-manno-Heptose 1,7-bisphosphate => D-glycero-alpha-D-manno-Heptose 1-phosphate. D-glycero-alpha-D-manno-Heptose 1,7-bisphosphate + H2O <=> D-glycero-alpha-D-manno-Heptose 1-phosphate + Orthophosphate (R09771, EC 3.1.3.83). Catalysed by D-glycero-D-manno-heptose 1,7-bisphosphate phosphatase: OI25_1018, OI25_4884.
(4) D-glycero-alpha-D-manno-Heptose 1-phosphate => GDP-D-glycero-alpha-D-manno-heptose. Reaction R09772. No gene is listed for this step.

UDP-Xyl/L-Ara biosynthesis, UDP-Glc => UDP-Xyl => UDP-L-Ala (module M00997, partly present):
(1) UDP-glucose => UDP-glucuronate. UDP-glucose + H2O + 2 NAD+ <=> UDP-glucuronate + 2 NADH + 2 H+ (R00286, EC 1.1.1.22). Catalysed by UDPglucose 6-dehydrogenase: OI25_2423, OI25_3552.
(2) UDP-glucuronate => UDP-D-xylose. UDP-glucuronate <=> UDP-D-xylose + CO2 (R01384, EC 4.1.1.35). Catalysed by UDP-glucuronate decarboxylase: OI25_4890.
(3) UDP-D-xylose <=> UDP-L-arabinose. Reaction R01473. No gene is listed for this step.

Further reactions:
* CDP-4-dehydro-6-deoxy-D-glucose => CDP-4-dehydro-3,6-dideoxy-D-glucose. CDP-4-dehydro-3,6-dideoxy-D-glucose + NAD+ + H2O <=> CDP-4-dehydro-6-deoxy-D-glucose + NADH + H+ (R03391, EC 1.17.1.1). Catalysed by CDP-4-dehydro-6-deoxyglucose reductase, E3: OI25_2285, OI25_3016.
* CDP-4-dehydro-6-deoxy-D-glucose => CDP-4-dehydro-3,6-dideoxy-D-glucose. CDP-4-dehydro-3,6-dideoxy-D-glucose + NADP+ + H2O <=> CDP-4-dehydro-6-deoxy-D-glucose + NADPH + H+ (R03392, EC 1.17.1.1). Catalysed by CDP-4-dehydro-6-deoxyglucose reductase, E3: OI25_2285, OI25_3016.
* dTDP-4-oxo-6-deoxy-D-glucose => dTDP-4-amino-4,6-dideoxy-D-glucose. dTDP-4-amino-4,6-dideoxy-D-glucose + 2-Oxoglutarate <=> dTDP-4-oxo-6-deoxy-D-glucose + L-Glutamate (R02773, EC 2.6.1.33). Catalysed by dTDP-4-amino-4,6-dideoxy-D-glucose transaminase: OI25_1588.
* GDP-4-dehydro-6-deoxy-D-mannose => GDP-L-fucose. GDP-L-fucose + NADP+ <=> GDP-4-dehydro-6-deoxy-D-mannose + NADPH + H+ (R05692, EC 1.1.1.271). Catalysed by GDP-L-fucose synthase: OI25_875.
* UDP-glucose <=> UDP-alpha-D-galactose (R00291, EC 5.1.3.2). Catalysed by UDP-glucose 4-epimerase: galE (OI25_799).
* D-Glucose 1-phosphate => ADP-glucose. ATP + D-Glucose 1-phosphate <=> Diphosphate + ADP-glucose (R00948, EC 2.7.7.27). Catalysed by glucose-1-phosphate adenylyltransferase: glgC (OI25_181).
* alpha-D-Glucose 6-phosphate <=> D-Fructose 6-phosphate (R13199, EC 5.3.1.9). Catalysed by glucose-6-phosphate isomerase: OI25_3513.
* N-Acetyl-D-glucosamine => N-Acetyl-alpha-D-glucosamine 1-phosphate. N-Acetyl-D-glucosamine + ATP <=> N-Acetyl-alpha-D-glucosamine 1-phosphate + ADP (R08968, EC 2.7.1.162, 2.7.1.-). Catalysed by N-acetylmuramate 1-kinase: OI25_1034.
* D-Fructose => D-Fructose 6-phosphate. ATP + D-Fructose <=> ADP + D-Fructose 6-phosphate (R00760, EC 2.7.1.4). Catalysed by fructokinase: OI25_1266.

Modules complete in this genome:
* CMP-KDO biosynthesis, ribulose-5P => CMP-KDO (M00063)
* ADP-LDmanHep biosynthesis, sedoheptulose-7P => ADP-LDmanHep (M00064)
* UDP-Glc biosynthesis, Glc => UDP-Glc (M00549)
* dTDP-L-Rha biosynthesis, Glc-1P => dTDP-L-Rha (M00793)
* UDP-GlcNAc biosynthesis, prokaryotes, Fru-6P => UDP-GlcNAc (M00909)
* UDP-MurNAc biosynthesis, Fru-6P => UDP-MurNAc (M00995)
* GDP-L-Fuc biosynthesis, GDP-Man => GDP-L-Fuc (M01016)
* UDP-ManNAcA biosynthesis, UDP-GlcNAc => UDP-ManNAcA (M01014)
* UDP-MurNAc biosynthesis, anhMurNAc => UDP-MurNAc (M00996)
* GDP-Man biosynthesis, Fru-6P => GDP-Man (M01000)
* GDP-6-deoxy-Tal biosynthesis, GDP-Man => GDP-6-deoxy-Tal (M01019)
